One subsystem of temp_beforeGIMME (diCenzo-Lab/011_2023_Soybean_FBA), a genome-scale metabolic model of an organism or community that the file does not name: 14 reactions and 24 genes.
The model file names no subsystems; reactions are grouped by the subsystem or pathway that their identifiers have in BiGG, VMH, KEGG or MetaCyc, so a group may be only a fragment of its pathway.

- Bacteroid_icit ⇌ Bacteroid_acon_C + Bacteroid_h2o in the cytosol. Bacteroid_ACONTb, encoded by Bacteroid_bll0466.
- Bacteroid_cit ⇌ Bacteroid_acon_C + Bacteroid_h2o in the cytosol. Bacteroid_ACONTa, encoded by Bacteroid_bll0466.
- Bacteroid_accoa + Bacteroid_h2o + Bacteroid_oaa → Bacteroid_cit + Bacteroid_coa + Bacteroid_h in the cytosol. Bacteroid_CS, encoded by Bacteroid_bll0182 or Bacteroid_bll6374 or Bacteroid_blr0183 or Bacteroid_blr4839.
- Bacteroid_accoa + Bacteroid_glx + Bacteroid_h2o ⇌ Bacteroid_coa + Bacteroid_h + Bacteroid_mal__L in the cytosol. Bacteroid_MALS, encoded by Bacteroid_bll1474.
- 2 Bacteroid_glx + Bacteroid_h → Bacteroid_2h3oppan + Bacteroid_co2 in the cytosol. Bacteroid_GLXCBL, encoded by Bacteroid_blr3166.
- Bacteroid_hpyr ⇌ Bacteroid_2h3oppan in the cytosol. Bacteroid_HPYRI, encoded by Bacteroid_blr2929 or Bacteroid_blr3167.
- Bacteroid_glyc__R + Bacteroid_nad ⇌ Bacteroid_2h3oppan + Bacteroid_h + Bacteroid_nadh in the cytosol. Bacteroid_TRSAR, encoded by Bacteroid_blr3168.
- Bacteroid_glx + Bacteroid_h + Bacteroid_nadph ⇌ Bacteroid_glyclt + Bacteroid_nadp in the cytosol. Bacteroid_GLYCLTDy, encoded by Bacteroid_bll6710.
- Bacteroid_glyclt + Bacteroid_o2 → Bacteroid_glx + Bacteroid_h2o2 in the cytosol. Bacteroid_GLYCTO1, encoded by Bacteroid_bll7540 and Bacteroid_bll7541 and (Bacteroid_bll7543 or Bacteroid_blr4823).
- Bacteroid_2pglyc + Bacteroid_h2o → Bacteroid_glyclt + Bacteroid_pi in the cytosol. Bacteroid_PGLYCP, encoded by Bacteroid_blr5147 or Bacteroid_blr4704 or Bacteroid_bll3754 or Bacteroid_bll0498.
- Bacteroid_atp + Bacteroid_glyc__R → Bacteroid_3pg + Bacteroid_adp + Bacteroid_h in the cytosol. Bacteroid_GLYCK, no gene assigned.
- Bacteroid_icit → Bacteroid_glx + Bacteroid_succ in the cytosol. Bacteroid_ICL, encoded by Bacteroid_blr2455.
- Bacteroid_MNXM157 + Bacteroid_MNXM22 → 2 Bacteroid_MNXM2 + Bacteroid_MNXM56 in the extracellular space. Bacteroid_MHPOR, encoded by Bacteroid_bll0292 or Bacteroid_blr6251.
- Bacteroid_o2 + Bacteroid_rb15bp → Bacteroid_2pglyc + Bacteroid_3pg + 4 Bacteroid_h in the cytosol. Bacteroid_RBCh, encoded by Bacteroid_blr2585 and Bacteroid_blr2586.

Genes: Bacteroid_bll0466, Bacteroid_bll0182, Bacteroid_bll6374, Bacteroid_blr0183, Bacteroid_blr4839, Bacteroid_blr3166, Bacteroid_bll6710, Bacteroid_bll7540, Bacteroid_bll7541, Bacteroid_bll7543, Bacteroid_blr4823, Bacteroid_blr2929, Bacteroid_blr3167, Bacteroid_blr2455, Bacteroid_bll1474, Bacteroid_bll0292, Bacteroid_blr6251, Bacteroid_blr5147, Bacteroid_blr4704, Bacteroid_bll3754, Bacteroid_bll0498, Bacteroid_blr2585, Bacteroid_blr2586, Bacteroid_blr3168

Subsystem: bja00630